Sulfur relay system - Cupriavidus sp. Agwp_2
KEGG pathway cupa04122
Organism: Cupriavidus sp. Agwp_2 (Prokaryotes > Bacteria > Betaproteobacteria > Cupriavidus)
Genes are placed on KEGG's reference pathway by orthology. The organism may not use every step.
Class: Genetic Information Processing > Folding, sorting and degradation

Interactions and regulation (reference wiring, genes placed by orthology)
- LPA45_05320 [iscS]/LPA45_23570 [iscS] activates LPA45_12605 [TST].
- LPA45_05320 [iscS]/LPA45_23570 [iscS] activates LPA45_12685 [tusA].
- moaD/LPA45_28150 [moaD] binds moeB/LPA45_18595 [moeB].
- moaD/LPA45_28150 [moaD] activates moaE.
- LPA45_05320 [iscS]/LPA45_23570 [iscS] activates moeB/LPA45_18595 [moeB].

Genes
- LPA45_05320: IscS subfamily cysteine desulfurase [K04487; EC 2.8.1.7]
- LPA45_23570: IscS subfamily cysteine desulfurase [K04487; EC 2.8.1.7]
- LPA45_12605: sulfurtransferase [K01011; EC 2.8.1.1, 2.8.1.2]
- LPA45_12685: sulfurtransferase TusA family protein [K04085; EC 2.8.1.-]
- mnmA (LPA45_14515): (GenBank) tRNA 2-thiouridine(34) synthase MnmA [K00566; EC 2.8.1.13]
- moaE (LPA45_10350): (GenBank) molybdopterin synthase catalytic subunit MoaE [K03635; EC 2.8.1.12]
- moaA (LPA45_11885): (GenBank) GTP 3',8-cyclase MoaA [K03639; EC 4.1.99.22]
- moaD (LPA45_10355): (GenBank) molybdopterin converting factor subunit 1 [K03636]
- LPA45_28150: MoaD/ThiS family protein [K03636]
- moeB (LPA45_01440): (GenBank) molybdopterin-synthase adenylyltransferase MoeB [K21029; EC 2.7.7.80]
- LPA45_18595: ThiF family adenylyltransferase [K21029; EC 2.7.7.80]
- moaC (LPA45_02680): (GenBank) cyclic pyranopterin monophosphate synthase MoaC [K03637; EC 4.6.1.17]
- mog (LPA45_12470): (GenBank) molybdopterin adenylyltransferase [K03831; EC 2.7.7.75]
- thiS (LPA45_00965): (GenBank) sulfur carrier protein ThiS [K03154]
